Path2Models BMID000000141183: Biosynthesis of vancomycin group antibiotics
Organism: Francisella sp. (strain TX077308)
1 reaction and 2 genes.
The model assigns no subsystems; reactions are grouped by the KEGG pathway of their KEGG reaction, so a group may be only a fragment of its pathway. Arrows are two-way because the pipeline did not curate directions.

reaction | equation | compartment | EC | gene rule | PMID
dTDPglucose 4,6-hydro-lyase | H2O + dTDP-4-dehydro-6-deoxy-alpha-D-glucose <-> dTDP-alpha-D-glucose | intracellular | 4.2.1.46 | F7308_0849 or MetaCyc_GHZ6_869_MONOMER | -

Genes: F7308_0849, MetaCyc_GHZ6_869_MONOMER